AGORA2 Lactobacillus paracasei Zhang: Squalene and cholesterol synthesis
Organism: Lactobacillus paracasei Zhang
6 reactions and 10 genes.
Reactions are grouped by the subsystem they have in other AGORA2 strains.

1. Hydroxymethylglutaryl CoA reductase (ir) (HMGCOARxi), EC 1.1.1.88
   2 proton + Hydroxymethylglutaryl-CoA + 2 Nicotinamide adenine dinucleotide - reduced -> Coenzyme A + (R)-mevalonate + 2 Nicotinamide adenine dinucleotide  (cytoplasm)
   Genes: LCAZH_RS08525

2. Mevalonate Kinase (ATP) Cytosol (MEVK1c)
   ATP + (R)-mevalonate -> (R)-5-phosphonatomevalonate(3-) + ADP + proton  (cytoplasm)
   Genes: LCAZH_RS07125 or WP_013245763.1

3. Phosphomevalonate Kinase, Cytosol (PMEVKc)
   (R)-5-phosphonatomevalonate(3-) + ATP -> (R)-5-Diphosphomevalonate + ADP  (cytoplasm)
   Genes: WP_003564536.1 or LCAZH_RS05215

4. Diphosphomevalonate Decarboxylase, Cytosol (DPMVDc)
   (R)-5-Diphosphomevalonate + ATP -> ADP + Carbon dioxide + Isopentenyl diphosphate + hydrogenphosphate  (cytoplasm)
   Genes: WP_003575170.1 or LCAZH_RS07130

5. Isopentenyl-Diphosphate D-Isomerase (IPDDI), EC 5.3.3.2
   Isopentenyl diphosphate <-> Dimethylallyl diphosphate  (cytoplasm)
   Genes: LCAZH_RS07135

6. Hydroxymethylglutaryl CoA synthase (HMGCOAS), EC 2.3.3.10
   Coenzyme A + proton + Hydroxymethylglutaryl-CoA <-> Acetoacetyl-CoA + Acetyl-CoA + Water  (cytoplasm)
   Genes: LCAZH_RS08520 or WP_013245836.1

Genes: WP_003575170.1, LCAZH_RS07130, LCAZH_RS08525, LCAZH_RS08520, WP_013245836.1, LCAZH_RS07135, LCAZH_RS07125, WP_013245763.1, WP_003564536.1, LCAZH_RS05215